genome-scale metabolic model for Pseudomonas aeruginosa PAO1 (medeirosfilho1/Integration-paeruginosa): Secreted nucleotide phosphohydrolase
Organism: Pseudomonas aeruginosa PAO1
12 reactions and 2 genes.

reaction | equation | compartment | EC | gene rule | PMID
rxn99015: ATP pyrophosphate-lyase (cyclizing) (extracellular) | ATP → PPi + cAMP | extracellular | - | exoY | -
rxn99286: Cytidine-5'-monophosphate phosphohydrolase (external space) | H2O + CMP → Phosphate + H+ + Cytidine | extracellular | - | surE | -
rxn99287: Uridine 5'-monophosphate phosphohydrolase (external space) | H2O + UMP → Phosphate + H+ + Uridine | extracellular | - | surE | -
rxn99288: Inosine 5'-monophosphate phosphohydrolase (external space) | H2O + IMP → Phosphate + H+ + Inosine | extracellular | - | surE | -
rxn99289: Guanosine 5'-monophosphate phosphohydrolase (external space) | H2O + GMP → Phosphate + H+ + Guanosine | extracellular | - | surE | -
rxn99290: Thymidylate 5'-phosphohydrolase (external space) | H2O + dTMP → Phosphate + H+ + Thymidine | extracellular | - | surE | -
rxn99291: 2'-Deoxycytidine 5'-monophosphate phosphohydrolase (external space) | H2O + dCMP → Phosphate + H+ + Deoxycytidine | extracellular | - | surE | -
rxn99292: 2'-Deoxyguanosine 5'-monophosphate phosphohydrolase (external space) | H2O + dGMP → Phosphate + H+ + Deoxyguanosine | extracellular | - | surE | -
rxn99293: 2'-Deoxyadenosine 5'-monophosphate phosphohydrolase (external space) | H2O + dAMP → Phosphate + H+ + Deoxyadenosine | extracellular | - | surE | -
rxn99294: 2'-Deoxyuridine 5'-monophosphate phosphohydrolase (external space) | H2O + dUMP → Phosphate + H+ + Deoxyuridine | extracellular | - | surE | -
rxn99295: Xanthosine 5'-phosphate phosphohydrolase (external space) | H2O + XMP → Phosphate + H+ + Xanthosine | extracellular | - | surE | -
rxn99738: Adenosine 5'-monophosphate phosphohydrolase (external space) | H2O + AMP → Phosphate + H+ + Adenosine | extracellular | - | surE | -